AGORA2 Staphylococcus aureus M0250, a genome-scale metabolic model of Staphylococcus aureus M0250: subsystems with one or two reactions

Polycyclic aromatic hydrocarbon degradation
- 1-Hydroxy-2-naphthoate + 2 H+ + NADH + O2 => 1,2-Naphthalenediol + CO2 + H2O + NAD+ in the cytosol. Salicylate hydroxylase (EC 1.14.13.1), encoded by UGK_RS06930.
- H+ + NADH + O2 + Salicylic acid, o-Hydroxybenzoic acid => Catechol + CO2 + H2O + NAD+ in the cytosol. salicylate,NADH:oxygen oxidoreductase (1-hydroxylating, decarboxylating) (EC 1.14.13.1), encoded by UGK_RS06930.

Benzoate degradation
- 2-Hydroxymuconate <=> 4-Oxalocrotonate in the cytosol. 4-oxalocrotonate tautomerase (EC 5.3.2.6), encoded by UGK_RS15440.

Vitamin B6 metabolism
- H2O + O-Phospho-4-hydroxy-L-threonine => 4-Hydroxy-L-threonine + phosphate in the cytosol. 4-Hydroxy-L-threonine synthase (EC 4.2.3.1), encoded by UGK_RS15280.
- Glyceraldehyde 3-phosphate + L-glutamine + D-ribulose 5-phosphate(2-) => L-glutamate + 3 H2O + H+ + phosphate + Pyridoxal 5-phosphate in the cytosol. Pyridoxine biosynthesis glutamine amidotransferase (EC 2.4.2.-), encoded by UGK_RS11395 or UGK_RS11390.

Aminobenzoate degradation
- 4-nitrophenyl phosphate(2-) + H2O => H+ + phosphate + 4-Hydroxynitrobenzene, p-Nitrophenol in the cytosol. 4-Nitrophenyl phosphate phosphohydrolase (EC 3.1.3.1, 3.1.3.2, 3.1.3.41), encoded by UGK_RS08510.
- Benzamide + H2O => benzoate + Ammonium in the cytosol. Acylamide aminohydrolase (EC 3.5.1.4), encoded by UGK_RS05580.

Methane metabolism
- formaldehyde + D-ribulose 5-phosphate(2-) <=> D-arabino-6-Phospho-hex-3-ulose in the cytosol. D-arabino-3-Hexulose 6-phosphate formaldehyde-lyase (EC 4.1.2.43), encoded by UGK_RS11640.
- D-arabino-6-Phospho-hex-3-ulose <=> D-Fructose 6-phosphate in the cytosol. 6-phospho-3-hexuloisomerase (EC 5.3.1.27), encoded by UGK_RS11645.

Oxidative phosphorylation
- 4 H+ [cytosol] + 0.5 O2 [cytosol] + Ubiquinol-8 [cytosol] => H2O [cytosol] + 4 H+ [extracellular space] + Ubiquinone-8 [cytosol]. Cytochrome Cbb3 oxidase (Ubiquinol) (EC 1.10.3.10), encoded by 1158518.3.1938_10.peg or 1158518.3.1939_9.peg or 1158518.3.1940_11.peg or 1158518.3.1941_12.peg.
- H2O + Diphosphate => H+ + 2 phosphate in the cytosol. Inorganic Diphosphatase (EC 3.6.1.1), encoded by UGK_RS05140.

tRNA Charging
- L-Glutamyl-tRNA(Glu) + H+ + NADPH => L-Glutamate 1-semialdehyde + NADP+ + tRNA (Glu) in the cytosol. glutamyl-tRNA reductase (EC 1.2.1.70), encoded by UGK_RS17245.
- ATP + L-glutamate + tRNA (Glu) => AMP + L-Glutamyl-tRNA(Glu) + Diphosphate in the cytosol. Glutamyl-tRNA synthetase (EC 6.1.1.17), encoded by UGK_RS11430.

Miscellaneous
- CO2 + H2O <=> H+ + Bicarbonate in the cytosol. Carboxylic Acid Dissociation (EC 4.2.1.1), no gene assigned.

Selenoamino acid metabolism
- H2O + selenomethionine <=> 2-Oxobutanoate + Methaneselenol + Ammonium in the cytosol. Cystathionine Gamma-Lyase (EC 4.4.1.1), encoded by 1158518.3.1369.peg.

Biosynthesis of siderophore group nonribosomal peptides
- H2O + Isochorismate => 2,3-Dihydro-2,3-dihydroxybenzoate + Pyruvate in the cytosol. isochorismatase (EC 3.3.2.1), encoded by UGK_RS08600.

Nitrogen metabolism
- NADH + 2 Nitric oxide + 2 O2 => H+ + NAD+ + 2 Nitrate in the cytosol. nitric oxide dioxygenase (EC 1.14.12.17), encoded by 1158518.3.1175_88.peg.
- NADPH + 2 Nitric oxide + 2 O2 => H+ + NADP+ + 2 Nitrate in the cytosol. nitric oxide dioxygenase (EC 1.14.12.17), encoded by 1158518.3.1175_88.peg.

Lipoate metabolism
- ATP + Lipoate <=> lipoyl-AMP(1-) + Diphosphate in the cytosol. RE1944 (EC 2.3.1.65), encoded by UGK_RS13785 or UGK_RS10485.

Sulfur metabolism
- 5 H+ + 3 NADPH + Sulfite => 3 H2O + Hydrogen sulfide + 3 NADP+ in the cytosol. sulfite reductase (NADPH2) (EC 1.8.1.2), encoded by 1158518.3.851_15.peg.
- H+ + NADPH + Oxidized thioredoxin <=> NADP+ + Reduced thioredoxin in the cytosol. Thioredoxin reductase (EC 1.8.1.9), encoded by UGK_RS12595 or UGK_RS16000 or UGK_RS07265.

Others
- H2O + Peptide-L-methionine + Oxidized thioredoxin <=> Peptide-L-methionine (R)-S-oxide + Reduced thioredoxin in the cytosol. Peptide-methionine thioredoxin-disulfide S-oxidoreductase, encoded by UGK_RS15735.